# Cardiolipin Biosynthesis CL(14:0/18:0/16:0/22:5(4Z,7Z,10Z,13Z,16Z)) (SMP0274936)

Organism: Mus musculus
Category: Metabolite Pathway / Metabolic

## Summary
Cardiolipin (CL) is an important component of the inner mitochondrial membrane where it constitutes about 20% of the total lipid composition. It is essential for the optimal function of numerous enzymes that are involved in mitochondrial energy metabolism (Wikipedia). Cardiolipin biosynthesis occurs mainly in the mitochondria, but there also exists an alternative synthesis route for CDP-diacylglycerol that takes place in the endoplasmic reticulum. This second route may supplement this pathway. All membrane-localized enzymes are coloured dark green in the image. First, dihydroxyacetone phosphate (or glycerone phosphate) from glycolysis is used by the cytosolic enzyme glycerol-3-phosphate dehydrogenase [NAD(+)] to synthesize sn-glycerol 3-phosphate. Second, the mitochondrial outer membrane enzyme glycerol-3-phosphate acyltransferase esterifies an acyl-group to the sn-1 position of sn-glycerol 3-phosphate to form 1-acyl-sn-glycerol 3-phosphate (lysophosphatidic acid or LPA). Third, the enzyme 1-acyl-sn-glycerol-3-phosphate acyltransferase converts LPA into phosphatidic acid (PA or 1,2-diacyl-sn-glycerol 3-phosphate) by esterifying an acyl-group to the sn-2 position of the glycerol backbone. PA is then transferred to the inner mitochondrial membrane to continue cardiolipin synthesis. Fourth, magnesium-dependent phosphatidate cytidylyltransferase catalyzes the conversion of PA into CDP-diacylglycerol. Fifth, CDP-diacylglycerol--glycerol-3-phosphate 3-phosphatidyltransferase synthesizes phosphatidylglycerophosphate (PGP). Sixth, phosphatidylglycerophosphatase and protein-tyrosine phosphatase dephosphorylates PGP to form phosphatidylglycerol (PG). Last, cardiolipin synthase catalyzes the synthesis of cardiolipin by transferring a phosphatidyl group from a second CDP-diacylglycerol to PG. It requires a divalent metal cation cofactor.

## References
PMID 3027100, PMID 3755721, PMID 3015943, PMID 1721057, PMID 16682971, PMID 16141072